Heme synthesis in Staphylococcus aureus subsp aureus 21345
Subsystem of AGORA2 Staphylococcus aureus subsp aureus 21345, a genome-scale metabolic model of Staphylococcus aureus subsp aureus 21345, version 2.01. It holds 10 reactions and 10 genes.

- L-Glutamate 1-semialdehyde ⇌ 5-Amino-4-oxopentanoate in the cytosol. glutamate-1-semialdehyde aminotransferase (EC 5.4.3.8), encoded by SA21345_RS04745 or SA21345_RS09965.
- 2 5-Amino-4-oxopentanoate → 2 H2O + H+ + Porphobilinogen in the cytosol. Porphobilinogen Synthase (EC 4.2.1.24), encoded by SA21345_RS09970.
- H2O + 4 Porphobilinogen → Hydroxymethylbilane + 4 Ammonium in the cytosol. Hydroxymethylbilane Synthase (EC 2.5.1.61, 4.3.1.8), encoded by SA21345_RS09980.
- Hydroxymethylbilane → H2O + Uroporphyrinogen III in the cytosol. Uroporphyrinogen-Iii Synthase (EC 4.2.1.75), encoded by SA21345_RS09975.
- 4 H+ + Uroporphyrinogen III → 4 CO2 + Coproporphyrinogen III in the cytosol. Uroporphyrinogen Decarboxylase (Uroporphyrinogen Iii) (EC 4.1.1.37), encoded by SA21345_RS10800.
- Coproporphyrinogen III + 2 H+ + O2 → 2 CO2 + 2 H2O + Protoporphyrinogen IX in the cytosol. Coproporphyrinogen Oxidase (O2 Required) (EC 1.3.3.3), encoded by SA21345_RS05730.
- 3 O2 + 2 Protoporphyrinogen IX → 6 H2O + 2 Protoporphyrin in the cytosol. protoporphyrin hydrolase (EC 1.3.3.4), encoded by SA21345_RS10790.
- Fe2+ + Protoporphyrin → 2 H+ + Protoheme in the cytosol. Ferrochelatase, Cytosol, encoded by SA21345_RS10795.
- Farnesyl diphosphate + H2O + Protoheme → Heme O + Diphosphate in the cytosol. Heme O synthase (EC 2.5.1.-), encoded by SA21345_RS12330.
- UroporphyrinogenI + 4 H+ → 4 CO2 + Coproporphyrinogen I in the cytosol. uroporphyrinogen decarboxylase (uroporphyrinogen I) (EC 4.1.1.37), encoded by SA21345_RS10800.

Genes: SA21345_RS05730, SA21345_RS10795, SA21345_RS04745, SA21345_RS09965, SA21345_RS12330, SA21345_RS09980, SA21345_RS09970, SA21345_RS10790, SA21345_RS09975, SA21345_RS10800